Aromatic Compounds Degradation, B Ketoadipate pathway in an organism or community that the file does not name
Subsystem of SRR9206149.asm1 (Gibbons-Lab/2021_microbiome_course_data), a genome-scale metabolic model of an organism or community that the file does not name. It holds 5 reactions.
The model file names no subsystems; reactions are grouped by the subsystem or pathway that their identifiers have in BiGG, VMH, KEGG or MetaCyc, so a group may be only a fragment of its pathway.

1. Dehydroshikimate dehydratase (DHSKDH), EC 4.2.1.118
   3-Dehydroshikimate -> 3,4-Dihydroxybenzoate + H2O  (cytosol)

2. Protocatechuate 3 4 dioxygenase (PCADYOX), EC 1.13.11.3
   3,4-Dihydroxybenzoate + O2 -> Cis,cis-Butadiene-1,2,4-tricarboxylate + 2 H+  (cytosol)

3. 3 carboxy cis cis muconate cycloisomerase (MUCCY_kt), EC 5.5.1.2
   Cis,cis-Butadiene-1,2,4-tricarboxylate + H+ -> 4-Carboxymuconolactone  (cytosol)

4. 3-oxoadipate enol-lactone hydrolase (OXOAEL), EC 3.1.1.24
   5-Oxo-4,5-dihydrofuran-2-acetate + H2O -> 3-Oxoadipate + H+  (cytosol)

5. 3-oxoadipate CoA-transferase (3OADPCOAT), EC 2.8.3.6
   3-Oxoadipate + Succinyl-CoA -> 3-Oxoadipyl-CoA + Succinate  (cytosol)